One subsystem of Path2Models BMID000000142266, a genome-scale metabolic model of Halothece sp. (strain PCC 7418): 1 reaction and 2 genes.
The model assigns no subsystems; reactions are grouped by the KEGG pathway of their KEGG reaction, so a group may be only a fragment of its pathway. Arrows are two-way because the pipeline did not curate directions.

1. L-tyrosine:2-oxoglutarate aminotransferase, EC 2.6.1.1, 2.6.1.5, 2.6.1.57, 2.6.1.9
   2-oxoglutarate + L-tyrosine zwitterion <=> 3-(4-hydroxyphenyl)pyruvate + L-glutamate  (intracellular)
   Genes: PCC7418_1739 or PCC7418_2431

Subsystem: Novobiocin biosynthesis